A KEGG organism pathway
Organism: Minicystis rosea (Prokaryotes > Bacteria > Myxococcota > Minicystis) (part 2 of 2)
Derived from the reference map by orthology, which does not show that the pathway is active here.

Further reactions:
- Formate <=> CO2. Formate + NAD+ <=> H+ + CO2 + NADH (R00519, EC 1.17.1.9). Catalysed by formate dehydrogenase major subunit: A7982_06755; formate dehydrogenase iron-sulfur subunit: A7982_06757.
- Benzoyl-CoA <=> 2,3-Epoxy-2,3-dihydrobenzoyl-CoA. Benzoyl-CoA + NADPH + H+ + Oxygen <=> 2,3-Epoxy-2,3-dihydrobenzoyl-CoA + NADP+ + H2O (R09555, EC 1.14.13.208). Catalysed by benzoyl-CoA 2,3-epoxidase subunit B: A7982_06572.
- 4-Hydroxybenzoate <=> 4-Hydroxybenzoyl-CoA. 4-Hydroxybenzoyl-CoA + H2O <=> 4-Hydroxybenzoate + CoA (R01301, EC 3.1.2.23). Catalysed by 4-hydroxybenzoyl-CoA thioesterase: A7982_12749.
- (2R,3S)-2,3-Dimethylmalate <=> Pyruvate. (2R,3S)-2,3-Dimethylmalate <=> Propanoate + Pyruvate (R01355, EC 4.1.3.32). Catalysed by 2,3-dimethylmalate lyase: A7982_01346.
- Formaldehyde <=> Formate. Formaldehyde + NAD+ + H2O <=> Formate + NADH + H+ (R00604, EC 1.2.1.46). Catalysed by glutathione-independent formaldehyde dehydrogenase: A7982_03637, A7982_03968.
- S-(Hydroxymethyl)glutathione <=> S-Formylglutathione. S-(Hydroxymethyl)glutathione + NAD+ <=> S-Formylglutathione + NADH + H+ (R06983, EC 1.1.1.284). Catalysed by S-(hydroxymethyl)glutathione dehydrogenase / alcohol dehydrogenase: A7982_03166.
- 4-Cresol <=> 4-Hydroxybenzaldehyde. 4-Cresol + 4 Oxidized azurin + H2O <=> 4-Hydroxybenzaldehyde + 4 Reduced azurin + 4 H+ (R02675, EC 1.17.9.1). Catalysed by 4-cresol dehydrogenase (hydroxylating) flavoprotein subunit: A7982_07674.
- L-Aspartate 4-semialdehyde <=> (2S,4S)-4-Hydroxy-2,3,4,5-tetrahydrodipicolinate. L-Aspartate 4-semialdehyde + Pyruvate <=> (2S,4S)-4-Hydroxy-2,3,4,5-tetrahydrodipicolinate + H2O (R10147, EC 4.3.3.7). Catalysed by 4-hydroxy-tetrahydrodipicolinate synthase: A7982_10006.
- 3-Hydroxypimeloyl-CoA <=> 3-Oxopimeloyl-CoA. 3-Hydroxypimeloyl-CoA + NAD+ <=> 3-Oxopimeloyl-CoA + NADH + H+ (R05305, EC 1.1.1.35). Catalysed by 3-hydroxyacyl-CoA dehydrogenase / enoyl-CoA hydratase / 3-hydroxybutyryl-CoA epimerase: A7982_03091, A7982_10148; 3-hydroxyacyl-CoA dehydrogenase: A7982_10507.
- 3-Oxopimeloyl-CoA <=> Glutaryl-CoA. 3-Oxopimeloyl-CoA + CoA <=> Glutaryl-CoA + Acetyl-CoA (R05586, EC 2.3.1.16). Catalysed by acetyl-CoA acyltransferase: A7982_10149, A7982_10506.
- Xanthine <=> Urate. Xanthine + NAD+ + H2O <=> Urate + NADH + H+ (R02103, EC 1.17.1.4). Catalysed by xanthine dehydrogenase large subunit: A7982_12508.
- 5-Hydroxyisourate <=> 5-Hydroxy-2-oxo-4-ureido-2,5-dihydro-1H-imidazole-5-carboxylate. 5-Hydroxyisourate + H2O <=> 5-Hydroxy-2-oxo-4-ureido-2,5-dihydro-1H-imidazole-5-carboxylate (R06601, EC 3.5.2.17). Catalysed by 5-hydroxyisourate hydrolase: A7982_08786.
- (S)-Allantoin <=> Allantoate. (S)-Allantoin + H2O <=> Allantoate (R02425, EC 3.5.2.5). Catalysed by allantoinase: A7982_08788.
- Allantoate <=> (S)-Ureidoglycolate + Urea. Allantoate + H2O <=> (S)-Ureidoglycolate + Urea (R02422, EC 3.5.3.4). Catalysed by allantoicase: A7982_08787.
- Urea <=> HCO3- + Ammonia. Urea + 2 H2O <=> HCO3- + 2 Ammonia (R13420, EC 3.5.1.5). Catalysed by urease subunit alpha: A7982_03729; urease subunit gamma/beta: A7982_03728.
- Ammonia <=> L-Glutamine. ATP + L-Glutamate + Ammonia <=> ADP + Orthophosphate + L-Glutamine (R00253, EC 6.3.1.2). Catalysed by glutamine synthetase: A7982_10214.
- Acrylic acid <=> Acrylamide. Acrylic acid + Ammonia <=> Acrylamide + H2O (R05551, EC 3.5.1.4). Catalysed by amidase: A7982_11508, A7982_12871.
- 3'-Phosphoadenylyl sulfate <=> Adenylyl sulfate. 3'-Phosphoadenylyl sulfate + H2O <=> Adenylyl sulfate + Orthophosphate (R00508, EC 3.1.3.7). Catalysed by 3'(2'), 5'-bisphosphate nucleotidase: A7982_06317.
- O-Succinyl-L-homoserine + Hydrogen sulfide <=> L-Homocysteine + Succinate (R01288, EC 2.5.1.48). Catalysed by cystathionine gamma-synthase: A7982_08555.
- Methanethiol <=> Hydrogen sulfide. Methanethiol + Oxygen + H2O <=> Hydrogen sulfide + Formaldehyde + Hydrogen peroxide (R01851, EC 1.8.3.4). Catalysed by methanethiol oxidase: A7982_11720.
- Anthraniloyl-CoA <=> 2-Amino-5-oxocyclohex-1-enecarbonyl-CoA. Anthraniloyl-CoA + Oxygen + 2 NADH + 2 H+ <=> 2-Amino-5-oxocyclohex-1-enecarbonyl-CoA + H2O + 2 NAD+ (R03998, EC 1.14.13.40). Catalysed by anthraniloyl-CoA monooxygenase: A7982_12512.
- Anthraniloyl-CoA <=> 2-Amino-5-oxocyclohex-1-enecarbonyl-CoA. Anthraniloyl-CoA + Oxygen + 2 NADPH + 2 H+ <=> 2-Amino-5-oxocyclohex-1-enecarbonyl-CoA + H2O + 2 NADP+ (R03999, EC 1.14.13.40). Catalysed by anthraniloyl-CoA monooxygenase: A7982_12512.
- Thiosulfate <=> Sulfite. Thiosulfate + Cyanide ion <=> Sulfite + Thiocyanate (R01931, EC 2.8.1.1). Catalysed by thiosulfate/3-mercaptopyruvate sulfurtransferase: A7982_11397.
- D-Glucose 1-phosphate <=> UDP-glucose. UTP + D-Glucose 1-phosphate <=> Diphosphate + UDP-glucose (R00289, EC 2.7.7.9). Catalysed by UTP--glucose-1-phosphate uridylyltransferase: A7982_09346.
- UDP-glucose <=> UDP-glucuronate. UDP-glucose + H2O + 2 NAD+ <=> UDP-glucuronate + 2 NADH + 2 H+ (R00286, EC 1.1.1.22). Catalysed by UDPglucose 6-dehydrogenase: A7982_04896, A7982_05825.
- Ethanol <=> Acetaldehyde. Ethanol + NADP+ <=> Acetaldehyde + NADPH + H+ (R00746, EC 1.1.1.2). Catalysed by alcohol/geraniol dehydrogenase (NADP+): A7982_00710; alcohol dehydrogenase (NADP+): A7982_01503, A7982_06140, A7982_06256, A7982_12919.
- Ethanol <=> Acetaldehyde. Ethanol + NAD+ <=> Acetaldehyde + NADH + H+ (R00754, EC 1.1.1.1). Catalysed by S-(hydroxymethyl)glutathione dehydrogenase / alcohol dehydrogenase: A7982_03166; alcohol dehydrogenase, propanol-preferring: A7982_02026.
- D-Fructose 1-phosphate <=> Glycerone phosphate. D-Fructose 1-phosphate <=> Glycerone phosphate + D-Glyceraldehyde (R02568, EC 4.1.2.13). Catalysed by fructose-bisphosphate aldolase, class I: A7982_12214; fructose-bisphosphate aldolase / 2-amino-3,7-dideoxy-D-threo-hept-6-ulosonate synthase: A7982_01287.
- beta-D-Glucose <=> D-Glucono-1,5-lactone. beta-D-Glucose + NAD+ <=> D-Glucono-1,5-lactone + NADH + H+ (R01520, EC 1.1.1.47). Catalysed by glucose 1-dehydrogenase: A7982_11528.
- D-Glucono-1,5-lactone <=> D-Gluconic acid. D-Glucono-1,5-lactone + H2O <=> D-Gluconic acid (R01519, EC 3.1.1.17). Catalysed by gluconolactonase: A7982_04183.
- beta-D-Glucose <=> D-Glucono-1,5-lactone. beta-D-Glucose + NADP+ <=> D-Glucono-1,5-lactone + NADPH + H+ (R01521, EC 1.1.1.47). Catalysed by glucose 1-dehydrogenase: A7982_11528.
- beta-D-Glucose <=> beta-D-Glucose 6-phosphate. ATP + beta-D-Glucose <=> ADP + beta-D-Glucose 6-phosphate (R01600, EC 2.7.1.2). Catalysed by glucokinase: A7982_01065.
- beta-D-Glucose <=> beta-D-Glucose 6-phosphate. Polyphosphate + beta-D-Glucose <=> Polyphosphate + beta-D-Glucose 6-phosphate (R02187, EC 2.7.1.63). Catalysed by polyphosphate glucokinase: A7982_09717.
- alpha-D-Glucose <=> alpha-D-Glucose 6-phosphate. ATP + alpha-D-Glucose <=> ADP + alpha-D-Glucose 6-phosphate (R01786, EC 2.7.1.2). Catalysed by glucokinase: A7982_01065.
- alpha-D-Glucose <=> alpha-D-Glucose 6-phosphate. Polyphosphate + alpha-D-Glucose <=> Polyphosphate + alpha-D-Glucose 6-phosphate (R02189, EC 2.7.1.63). Catalysed by polyphosphate glucokinase: A7982_09717.
- D-Glucose 1-phosphate <=> alpha-D-Glucose 6-phosphate (R00959, EC 5.4.2.2). Catalysed by phosphomannomutase / phosphoglucomutase: A7982_09162.
- Butanoyl-CoA <=> Crotonoyl-CoA. Butanoyl-CoA + NAD+ <=> Crotonoyl-CoA + NADH + H+ (R01171, EC 1.3.1.44). Catalysed by enoyl-[acyl-carrier protein] reductase / trans-2-enoyl-CoA reductase (NAD+): A7982_13003.
- 5-Deoxy-D-glucuronate <=> 2-Deoxy-5-keto-D-gluconic acid (R08503, EC 5.3.1.30). Catalysed by 5-deoxy-glucuronate isomerase: A7982_01289.
- Benzoyl phosphate <=> Benzoate. Benzoyl phosphate + H2O <=> Benzoate + Orthophosphate (R01421, EC 3.6.1.7). Catalysed by acylphosphatase: A7982_09523.
- Cholesterol <=> Cholest-4-en-3-one. Cholesterol + Oxygen <=> Cholest-4-en-3-one + Hydrogen peroxide (R01459, EC 1.1.3.6). Catalysed by cholesterol oxidase: A7982_12026, A7982_13216.
- Pyridoxine <=> Pyridoxal. Pyridoxine + NADP+ <=> Pyridoxal + NADPH + H+ (R01708, EC 1.1.1.65). Catalysed by pyridoxine 4-dehydrogenase: A7982_11724, A7982_13171.
- Pyridoxamine <=> Pyridoxal. Pyridoxamine + H2O + Oxygen <=> Pyridoxal + Ammonia + Hydrogen peroxide (R01710, EC 1.4.3.5). Catalysed by pyridoxamine 5'-phosphate oxidase: A7982_08478, A7982_12692.
- Pyridoxine <=> Pyridoxal. Pyridoxine + Oxygen <=> Pyridoxal + Hydrogen peroxide (R01711, EC 1.4.3.5). Catalysed by pyridoxamine 5'-phosphate oxidase: A7982_08478, A7982_12692.
- L-Homoserine <=> O-Phospho-L-homoserine. ATP + L-Homoserine <=> ADP + O-Phospho-L-homoserine (R01771, EC 2.7.1.39). Catalysed by homoserine kinase type II: A7982_10688.
- O-Phospho-L-homoserine <=> L-Threonine. O-Phospho-L-homoserine + H2O <=> L-Threonine + Orthophosphate (R01466, EC 4.2.3.1). Catalysed by threonine synthase: A7982_09946.
- L-Threonine <=> Glycine. L-Threonine <=> Glycine + Acetaldehyde (R00751, EC 4.1.2.48). Catalysed by threonine aldolase: A7982_00552, A7982_13282.
- L-Homoserine <=> L-Aspartate 4-semialdehyde. L-Homoserine + NAD+ <=> L-Aspartate 4-semialdehyde + NADH + H+ (R01773, EC 1.1.1.3). Catalysed by homoserine dehydrogenase: A7982_06651.
- L-Homoserine <=> L-Aspartate 4-semialdehyde. L-Homoserine + NADP+ <=> L-Aspartate 4-semialdehyde + NADPH + H+ (R01775, EC 1.1.1.3). Catalysed by homoserine dehydrogenase: A7982_06651.
- L-Homoserine <=> O-Succinyl-L-homoserine. Succinyl-CoA + L-Homoserine <=> CoA + O-Succinyl-L-homoserine (R01777, EC 2.3.1.46). Catalysed by homoserine O-acetyltransferase/O-succinyltransferase: A7982_02860.
- Androstenedione <=> Androsta-1,4-diene-3,17-dione. Androstenedione + Acceptor <=> Androsta-1,4-diene-3,17-dione + Reduced acceptor (R09884, EC 1.3.99.4). Catalysed by 3-oxosteroid 1-dehydrogenase: A7982_08059.
- Androsta-1,4-diene-3,17-dione <=> 9alpha-Hydroxyandrosta-1,4-diene-3,17-dione. Androsta-1,4-diene-3,17-dione + 2 Reduced ferredoxin + 2 H+ + Oxygen <=> 9alpha-Hydroxyandrosta-1,4-diene-3,17-dione + 2 Oxidized ferredoxin + H2O (R09860, EC 1.14.15.30). Catalysed by 3-ketosteroid 9alpha-monooxygenase subunit A: A7982_01269, A7982_10481.
- (S)-Lactate <=> Pyruvate. (S)-Lactate + NAD+ <=> Pyruvate + NADH + H+ (R00703, EC 1.1.1.27). Catalysed by L-lactate dehydrogenase: A7982_11944.
- (4R,7R)-4-Isopropenyl-7-methyl-2-oxo-oxepanone <=> (3R)-6-Hydroxy-3-isopropenyl-heptanoate. (4R,7R)-4-Isopropenyl-7-methyl-2-oxo-oxepanone + H2O <=> (3R)-6-Hydroxy-3-isopropenyl-heptanoate (R06390, EC 3.1.1.83). Catalysed by epsilon-lactone hydrolase: A7982_00310, A7982_12321.
- Cyclohexanone <=> epsilon-Caprolactone. Cyclohexanone + Oxygen + NADPH + H+ <=> epsilon-Caprolactone + NADP+ + H2O (R02231, EC 1.14.13.22). Catalysed by cyclohexanone monooxygenase: A7982_08336.
- epsilon-Caprolactone <=> 6-Hydroxyhexanoic acid. epsilon-Caprolactone + H2O <=> 6-Hydroxyhexanoic acid (R03751, EC 3.1.1.17, 3.1.1.83). Catalysed by gluconolactonase: A7982_04183; epsilon-lactone hydrolase: A7982_00310, A7982_12321.
- N-Succinyl-LL-2,6-diaminoheptanedioate <=> LL-2,6-Diaminoheptanedioate. N-Succinyl-LL-2,6-diaminoheptanedioate + H2O <=> Succinate + LL-2,6-Diaminoheptanedioate (R02734, EC 3.5.1.18). Catalysed by succinyl-diaminopimelate desuccinylase: A7982_00163.
- LL-2,6-Diaminoheptanedioate <=> meso-2,6-Diaminoheptanedioate (R02735, EC 5.1.1.7). Catalysed by diaminopimelate epimerase: A7982_09231.
- meso-2,6-Diaminoheptanedioate <=> L-Lysine. meso-2,6-Diaminoheptanedioate <=> L-Lysine + CO2 (R00451, EC 4.1.1.20). Catalysed by diaminopimelate decarboxylase: A7982_07107, A7982_08046, A7982_13543.
- L-Fuculose 1-phosphate <=> (S)-Lactaldehyde + Glycerone phosphate. L-Fuculose 1-phosphate <=> Glycerone phosphate + (S)-Lactaldehyde (R02262, EC 4.1.2.17). Catalysed by L-fuculose-phosphate aldolase: A7982_01568.
- 2-Hydroxycyclohexan-1-one <=> 1-Oxa-2-oxo-3-hydroxycycloheptane. NADPH + 2-Hydroxycyclohexan-1-one + H+ + Oxygen <=> NADP+ + 1-Oxa-2-oxo-3-hydroxycycloheptane + H2O (R06622, EC 1.14.13.22). Catalysed by cyclohexanone monooxygenase: A7982_08336.
- 2-Carboxy-2,5-dihydro-5-oxofuran-2-acetate <=> 2-Oxo-2,3-dihydrofuran-5-acetate. 2-Carboxy-2,5-dihydro-5-oxofuran-2-acetate <=> 2-Oxo-2,3-dihydrofuran-5-acetate + CO2 (R03470, EC 4.1.1.44). Catalysed by 4-carboxymuconolactone decarboxylase: A7982_03889.
- Geraniol <=> Geranial. Geraniol + NADP+ <=> Geranial + NADPH + H+ (R03581, EC 1.1.1.183). Catalysed by alcohol/geraniol dehydrogenase (NADP+): A7982_00710.
- 3-Hydroxy-3-(4-methylpent-3-en-1-yl)glutaryl-CoA <=> 7-Methyl-3-oxo-6-octenoyl-CoA. 3-Hydroxy-3-(4-methylpent-3-en-1-yl)glutaryl-CoA <=> 7-Methyl-3-oxo-6-octenoyl-CoA + Acetate (R08090, EC 4.1.3.4). Catalysed by hydroxymethylglutaryl-CoA lyase: A7982_01092.
- 7-Methyl-3-oxo-6-octenoyl-CoA <=> 5-Methylhex-4-enoyl-CoA + Acetyl-CoA. 7-Methyl-3-oxo-6-octenoyl-CoA + CoA <=> 5-Methylhex-4-enoyl-CoA + Acetyl-CoA (R08091, EC 2.3.1.16). Catalysed by acetyl-CoA acyltransferase: A7982_10149, A7982_10506.
- (2E)-5-Methylhexa-2,4-dienoyl-CoA <=> 3-Hydroxy-5-methylhex-4-enoyl-CoA. (2E)-5-Methylhexa-2,4-dienoyl-CoA + H2O <=> 3-Hydroxy-5-methylhex-4-enoyl-CoA (R08093, EC 4.2.1.17). Catalysed by 3-hydroxyacyl-CoA dehydrogenase / enoyl-CoA hydratase / 3-hydroxybutyryl-CoA epimerase: A7982_03091, A7982_10148.
- 3-Hydroxy-5-methylhex-4-enoyl-CoA <=> 5-Methyl-3-oxo-4-hexenoyl-CoA. 3-Hydroxy-5-methylhex-4-enoyl-CoA + NAD+ <=> 5-Methyl-3-oxo-4-hexenoyl-CoA + NADH + H+ (R08094, EC 1.1.1.35). Catalysed by 3-hydroxyacyl-CoA dehydrogenase / enoyl-CoA hydratase / 3-hydroxybutyryl-CoA epimerase: A7982_03091, A7982_10148.
- 5-Methyl-3-oxo-4-hexenoyl-CoA <=> 3-Methylcrotonyl-CoA. 5-Methyl-3-oxo-4-hexenoyl-CoA + CoA <=> 3-Methylcrotonyl-CoA + Acetyl-CoA (R08095, EC 2.3.1.16). Catalysed by acetyl-CoA acyltransferase: A7982_10149, A7982_10506.
- 4-Hydroxyphenylglyoxylate <=> 4-Hydroxybenzaldehyde. 4-Hydroxyphenylglyoxylate <=> 4-Hydroxybenzaldehyde + CO2 (R02672, EC 4.1.1.7). Catalysed by benzoylformate decarboxylase: A7982_00091.
- 2-Aminoethylphosphonate <=> Phosphonoacetaldehyde. 2-Aminoethylphosphonate + Pyruvate <=> Phosphonoacetaldehyde + L-Alanine (R04152, EC 2.6.1.37). Catalysed by 2-aminoethylphosphonate-pyruvate transaminase: A7982_13009.
- O-Phospho-L-serine <=> 3-Phosphonooxypyruvate. O-Phospho-L-serine + 2-Oxoglutarate <=> 3-Phosphonooxypyruvate + L-Glutamate (R04173, EC 2.6.1.52). Catalysed by phosphoserine aminotransferase: A7982_01689.
- 2,3,4,5-Tetrahydrodipicolinate <=> (2S,4S)-4-Hydroxy-2,3,4,5-tetrahydrodipicolinate. 2,3,4,5-Tetrahydrodipicolinate + NAD+ + H2O <=> (2S,4S)-4-Hydroxy-2,3,4,5-tetrahydrodipicolinate + NADH + H+ (R04198, EC 1.17.1.8). Catalysed by 4-hydroxy-tetrahydrodipicolinate reductase: A7982_10005, A7982_12381.
- 2,3,4,5-Tetrahydrodipicolinate <=> (2S,4S)-4-Hydroxy-2,3,4,5-tetrahydrodipicolinate. 2,3,4,5-Tetrahydrodipicolinate + NADP+ + H2O <=> (2S,4S)-4-Hydroxy-2,3,4,5-tetrahydrodipicolinate + NADPH + H+ (R04199, EC 1.17.1.8). Catalysed by 4-hydroxy-tetrahydrodipicolinate reductase: A7982_10005, A7982_12381.
- 3-Chloro-cis,cis-muconate <=> Protoanemonin. 3-Chloro-cis,cis-muconate <=> Protoanemonin + Hydrochloric acid + CO2 (R05390, EC 5.5.1.1). Catalysed by muconate cycloisomerase: A7982_03738.
- Protoanemonin <=> cis-Acetylacrylate. Protoanemonin + H2O <=> cis-Acetylacrylate (R05510, EC 3.1.1.45). Catalysed by carboxymethylenebutenolidase: A7982_01100, A7982_04002, A7982_07616, A7982_08118, A7982_10247, A7982_10327, A7982_11040, A7982_13384, A7982_13431, A7982_13729.
- 2,3,4,5-Tetrahydrodipicolinate <=> N-Succinyl-2-L-amino-6-oxoheptanedioate. Succinyl-CoA + 2,3,4,5-Tetrahydrodipicolinate + H2O <=> CoA + N-Succinyl-2-L-amino-6-oxoheptanedioate (R04365, EC 2.3.1.117). Catalysed by 2,3,4,5-tetrahydropyridine-2,6-dicarboxylate N-succinyltransferase: A7982_00162.
- N-Succinyl-LL-2,6-diaminoheptanedioate <=> N-Succinyl-2-L-amino-6-oxoheptanedioate. N-Succinyl-LL-2,6-diaminoheptanedioate + 2-Oxoglutarate <=> N-Succinyl-2-L-amino-6-oxoheptanedioate + L-Glutamate (R04475, EC 2.6.1.17). Catalysed by acetylornithine/N-succinyldiaminopimelate aminotransferase: A7982_08483; N-succinyldiaminopimelate aminotransferase: A7982_03690.
- cis-4-Carboxymethylenebut-2-en-4-olide <=> 2-Maleylacetate. cis-4-Carboxymethylenebut-2-en-4-olide + H2O <=> 2-Maleylacetate (R03893, EC 3.1.1.45). Catalysed by carboxymethylenebutenolidase: A7982_01100, A7982_04002, A7982_07616, A7982_08118, A7982_10247, A7982_10327, A7982_11040, A7982_13384, A7982_13431, A7982_13729.
- 1,2-Dichloroethane <=> 2-Chloroethanol. 1,2-Dichloroethane + H2O <=> 2-Chloroethanol + Hydrochloric acid (R05284, EC 3.8.1.5). Catalysed by haloalkane dehalogenase: A7982_04452, A7982_04949, A7982_13493.
- Chloroacetaldehyde <=> Chloroacetic acid. Chloroacetaldehyde + NAD+ + H2O <=> Chloroacetic acid + NADH + H+ (R05286, EC 1.2.1.3). Catalysed by aldehyde dehydrogenase (NAD+): A7982_05804.
- 4-Methylmuconolactone <=> 3-Methyl-cis,cis-hexadienedioate (R05300, EC 5.5.1.1). Catalysed by muconate cycloisomerase: A7982_03738.
- trans-1,3-Dichloropropene <=> trans-3-Chloro-2-propene-1-ol. trans-1,3-Dichloropropene + H2O <=> trans-3-Chloro-2-propene-1-ol + Hydrochloric acid (R05367, EC 3.8.1.5). Catalysed by haloalkane dehalogenase: A7982_04452, A7982_04949, A7982_13493.
- trans-3-Chloro-2-propene-1-ol <=> trans-3-Chloroallyl aldehyde. trans-3-Chloro-2-propene-1-ol + NAD+ <=> trans-3-Chloroallyl aldehyde + NADH + H+ (R05233, EC 1.1.1.1). Catalysed by S-(hydroxymethyl)glutathione dehydrogenase / alcohol dehydrogenase: A7982_03166; alcohol dehydrogenase, propanol-preferring: A7982_02026.
- trans-3-Chloroallyl aldehyde <=> trans-3-Chloroacrylic acid. trans-3-Chloroallyl aldehyde + H2O <=> trans-3-Chloroacrylic acid + 2 H+ (R05237, EC 1.2.1.3). Catalysed by aldehyde dehydrogenase (NAD+): A7982_05804.
- cis-1,3-Dichloropropene <=> cis-3-Chloro-2-propene-1-ol. cis-1,3-Dichloropropene + H2O <=> cis-3-Chloro-2-propene-1-ol + Hydrochloric acid (R05368, EC 3.8.1.5). Catalysed by haloalkane dehalogenase: A7982_04452, A7982_04949, A7982_13493.
- cis-3-Chloro-2-propene-1-ol <=> cis-3-Chloroallyl aldehyde. cis-3-Chloro-2-propene-1-ol + NAD+ <=> cis-3-Chloroallyl aldehyde + NADH + H+ (R05234, EC 1.1.1.1). Catalysed by S-(hydroxymethyl)glutathione dehydrogenase / alcohol dehydrogenase: A7982_03166; alcohol dehydrogenase, propanol-preferring: A7982_02026.
- cis-3-Chloroallyl aldehyde <=> cis-3-Chloroacrylic acid. cis-3-Chloroallyl aldehyde + H2O <=> cis-3-Chloroacrylic acid + 2 H+ (R05238, EC 1.2.1.3). Catalysed by aldehyde dehydrogenase (NAD+): A7982_05804.
- 1,3,4,6-Tetrachloro-1,4-cyclohexadiene <=> 2,4,5-Trichloro-2,5-cyclohexadiene-1-ol. 1,3,4,6-Tetrachloro-1,4-cyclohexadiene + H2O <=> 2,4,5-Trichloro-2,5-cyclohexadiene-1-ol + Hydrochloric acid (R05369, EC 3.8.1.5). Catalysed by haloalkane dehalogenase: A7982_04452, A7982_04949, A7982_13493.
- 2,4,5-Trichloro-2,5-cyclohexadiene-1-ol <=> 2,5-Dichloro-2,5-cyclohexadiene-1,4-diol. 2,4,5-Trichloro-2,5-cyclohexadiene-1-ol + H2O <=> 2,5-Dichloro-2,5-cyclohexadiene-1,4-diol + Hydrochloric acid (R05370, EC 3.8.1.5). Catalysed by haloalkane dehalogenase: A7982_04452, A7982_04949, A7982_13493.
- Benzoylacetyl-CoA <=> Benzoyl-CoA. Benzoylacetyl-CoA + CoA <=> Benzoyl-CoA + Acetyl-CoA (R05506, EC 2.3.1.16). Catalysed by acetyl-CoA acyltransferase: A7982_10149, A7982_10506.
- cis-2-Chloro-4-carboxymethylenebut-2-en-1,4-olide <=> 2-Chloromaleylacetate. cis-2-Chloro-4-carboxymethylenebut-2-en-1,4-olide + H2O <=> 2-Chloromaleylacetate (R05511, EC 3.1.1.45). Catalysed by carboxymethylenebutenolidase: A7982_01100, A7982_04002, A7982_07616, A7982_08118, A7982_10247, A7982_10327, A7982_11040, A7982_13384, A7982_13431, A7982_13729.
- trans-4-Carboxymethylenebut-2-en-4-olide <=> 2-Maleylacetate. trans-4-Carboxymethylenebut-2-en-4-olide + H2O <=> 2-Maleylacetate (R06838, EC 3.1.1.45). Catalysed by carboxymethylenebutenolidase: A7982_01100, A7982_04002, A7982_07616, A7982_08118, A7982_10247, A7982_10327, A7982_11040, A7982_13384, A7982_13431, A7982_13729.
- Ferulate <=> Feruloyl-CoA. Ferulate + CoA + ATP <=> Feruloyl-CoA + Products of ATP breakdown (R05744, EC 6.2.1.34). Catalysed by trans-feruloyl-CoA synthase: A7982_04802.
- (4S,7R)-4-Isopropenyl-7-methyl-2-oxo-oxepanone <=> (3S)-6-Hydroxy-3-isopropenyl-heptanoate. (4S,7R)-4-Isopropenyl-7-methyl-2-oxo-oxepanone + H2O <=> (3S)-6-Hydroxy-3-isopropenyl-heptanoate (R06392, EC 3.1.1.83). Catalysed by epsilon-lactone hydrolase: A7982_00310, A7982_12321.
- Limonene-1,2-epoxide <=> Limonene-1,2-diol. Limonene-1,2-epoxide + H2O <=> Limonene-1,2-diol (R05784, EC 3.3.2.8). Catalysed by limonene-1,2-epoxide hydrolase: A7982_09631.
- 2,5-Dichloro-carboxymethylenebut-2-en-4-olide <=> 2,5-Dichloro-4-oxohex-2-enedioate. 2,5-Dichloro-carboxymethylenebut-2-en-4-olide + H2O <=> 2,5-Dichloro-4-oxohex-2-enedioate (R06835, EC 3.1.1.45). Catalysed by carboxymethylenebutenolidase: A7982_01100, A7982_04002, A7982_07616, A7982_08118, A7982_10247, A7982_10327, A7982_11040, A7982_13384, A7982_13431, A7982_13729.
- 1-Hydroxymethylnaphthalene <=> 1-Naphthaldehyde. 1-Hydroxymethylnaphthalene + NAD+ <=> 1-Naphthaldehyde + NADH + H+ (R06917, EC 1.1.1.1). Catalysed by S-(hydroxymethyl)glutathione dehydrogenase / alcohol dehydrogenase: A7982_03166; alcohol dehydrogenase, propanol-preferring: A7982_02026.
- (2-Naphthyl)methanol <=> 2-Naphthaldehyde. (2-Naphthyl)methanol + NAD+ <=> 2-Naphthaldehyde + NADH + H+ (R06927, EC 1.1.1.1). Catalysed by S-(hydroxymethyl)glutathione dehydrogenase / alcohol dehydrogenase: A7982_03166; alcohol dehydrogenase, propanol-preferring: A7982_02026.
- 2-Phenylacetamide <=> Phenylacetic acid. 2-Phenylacetamide + H2O <=> Phenylacetic acid + Ammonia (R02540, EC 3.5.1.4). Catalysed by amidase: A7982_11508, A7982_12871.
- alpha-Oxo-benzeneacetic acid <=> Benzaldehyde. alpha-Oxo-benzeneacetic acid <=> Benzaldehyde + CO2 (R01764, EC 4.1.1.7). Catalysed by benzoylformate decarboxylase: A7982_00091.
- beta-1,2,3,4,5,6-Hexachlorocyclohexane <=> beta-2,3,4,5,6-Pentachlorocyclohexanol. beta-1,2,3,4,5,6-Hexachlorocyclohexane + H2O <=> beta-2,3,4,5,6-Pentachlorocyclohexanol + Hydrochloric acid (R07669, EC 3.8.1.5). Catalysed by haloalkane dehalogenase: A7982_04452, A7982_04949, A7982_13493.
- beta-2,3,4,5,6-Pentachlorocyclohexanol <=> beta-2,3,5,6-Tetrachloro-1,4-cyclohexanediol. beta-2,3,4,5,6-Pentachlorocyclohexanol + H2O <=> beta-2,3,5,6-Tetrachloro-1,4-cyclohexanediol + Hydrochloric acid (R07670, EC 3.8.1.5). Catalysed by haloalkane dehalogenase: A7982_04452, A7982_04949, A7982_13493.
- Thiobenzamide <=> Thiobenzamide S-oxide. Thiobenzamide + Oxygen + NADPH + H+ <=> Thiobenzamide S-oxide + NADP+ + H2O (R07836, EC 1.14.13.-). Catalysed by monooxygenase: A7982_02909.
- Thiobenzamide S-oxide <=> Thiobenzamide S,S-dioxide. Thiobenzamide S-oxide + NADPH + H+ + Oxygen <=> Thiobenzamide S,S-dioxide + NADP+ + H2O (R07837, EC 1.14.13.-). Catalysed by monooxygenase: A7982_02909.
- Benzamide <=> Benzoate. Benzamide + H2O <=> Benzoate + Ammonia (R05590, EC 3.5.1.4). Catalysed by amidase: A7982_11508, A7982_12871.
- Trinitrotoluene <=> 4-Hydroxylamino-2,6-dinitrotoluene. Trinitrotoluene + 2 NADPH + 2 H+ <=> 4-Hydroxylamino-2,6-dinitrotoluene + 2 NADP+ + H2O (R08014, EC 1.-.-.-). Catalysed by N-ethylmaleimide reductase: A7982_02253.
- 2,4-Diamino-6-nitrotoluene <=> 2,4-Diamino-6-hydroxylaminotoluene (R08034, EC 1.12.99.6). Catalysed by hydrogenase large subunit: A7982_06040; hydrogenase small subunit: A7982_06039.
- Trinitrotoluene <=> 4-Hydroxylamino-2,6-dinitrotoluene. Trinitrotoluene + 2 NADH + 2 H+ <=> 4-Hydroxylamino-2,6-dinitrotoluene + 2 NAD+ + H2O (R08017, EC 1.-.-.-). Catalysed by N-ethylmaleimide reductase: A7982_02253.
- Trinitrotoluene <=> 2-Hydroxylamino-4,6-dinitrotoluene. Trinitrotoluene + 2 NADH + 2 H+ <=> 2-Hydroxylamino-4,6-dinitrotoluene + 2 NAD+ + H2O (R08042, EC 1.-.-.-). Catalysed by N-ethylmaleimide reductase: A7982_02253.
- Nerol <=> cis-Citral. Nerol + NADP+ <=> cis-Citral + NADPH + H+ (R08083, EC 1.1.1.183). Catalysed by alcohol/geraniol dehydrogenase (NADP+): A7982_00710.
- Links (R)-(+)-Citronellal and Citronellate. (R)-(+)-Citronellal + NAD+ + H2O <=> Citronellate + NADH + H+ (R08087, EC 1.2.1.-). Catalysed by citronellol/citronellal dehydrogenase: A7982_00234, A7982_13253.
- Citronellyl-CoA <=> Geranoyl-CoA. Citronellyl-CoA + Acceptor <=> Geranoyl-CoA + Reduced acceptor (R08089, EC 1.3.99.-). Catalysed by citronellyl-CoA dehydrogenase: A7982_11404.
- Links (S)-(-)-Citronellal and Citronellate. (S)-(-)-Citronellal + NAD+ + H2O <=> Citronellate + NADH + H+ (R08096, EC 1.2.1.-). Catalysed by citronellol/citronellal dehydrogenase: A7982_00234, A7982_13253.
- 5-Fluoromuconolactone <=> 2-Maleylacetate. 5-Fluoromuconolactone + H2O <=> 2-Maleylacetate + Hydrofluoric acid (R08120, EC 3.1.1.45). Catalysed by carboxymethylenebutenolidase: A7982_01100, A7982_04002, A7982_07616, A7982_08118, A7982_10247, A7982_10327, A7982_11040, A7982_13384, A7982_13431, A7982_13729.
- 3-Fluoro-cis,cis-muconate <=> 4-Fluoromuconolactone (R08116, EC 5.5.1.1). Catalysed by muconate cycloisomerase: A7982_03738.
- 4-Fluoromuconolactone <=> 2-Maleylacetate. 4-Fluoromuconolactone + H2O <=> 2-Maleylacetate + Hydrofluoric acid (R08121, EC 3.1.1.45). Catalysed by carboxymethylenebutenolidase: A7982_01100, A7982_04002, A7982_07616, A7982_08118, A7982_10247, A7982_10327, A7982_11040, A7982_13384, A7982_13431, A7982_13729.
- L-Fucono-1,5-lactone <=> L-Fuconate. L-Fucono-1,5-lactone + H2O <=> L-Fuconate (R10689, EC 3.1.1.120). Catalysed by L-fucono-1,5-lactonase: A7982_11965.
- 2,3,5-Trichlorodienelactone <=> 2,3,5-Trichloromaleylacetate. 2,3,5-Trichlorodienelactone + H2O <=> 2,3,5-Trichloromaleylacetate (R09136, EC 3.1.1.45). Catalysed by carboxymethylenebutenolidase: A7982_01100, A7982_04002, A7982_07616, A7982_08118, A7982_10247, A7982_10327, A7982_11040, A7982_13384, A7982_13431, A7982_13729.
- 3-Chloro-2-methyldienelactone <=> 3-Chloro-2-methylmaleylacetate. 3-Chloro-2-methyldienelactone + H2O <=> 3-Chloro-2-methylmaleylacetate (R09220, EC 3.1.1.45). Catalysed by carboxymethylenebutenolidase: A7982_01100, A7982_04002, A7982_07616, A7982_08118, A7982_10247, A7982_10327, A7982_11040, A7982_13384, A7982_13431, A7982_13729.
- 2-Chloro-5-methyl-cis-dienelactone <=> 2-Chloro-5-methylmaleylacetate. 2-Chloro-5-methyl-cis-dienelactone + H2O <=> 2-Chloro-5-methylmaleylacetate (R09222, EC 3.1.1.45). Catalysed by carboxymethylenebutenolidase: A7982_01100, A7982_04002, A7982_07616, A7982_08118, A7982_10247, A7982_10327, A7982_11040, A7982_13384, A7982_13431, A7982_13729.
- (4S)-Limonene-1,2-epoxide <=> (1R,2R,4S)-Limonene-1,2-diol. (4S)-Limonene-1,2-epoxide + H2O <=> (1R,2R,4S)-Limonene-1,2-diol (R09387, EC 3.3.2.8). Catalysed by limonene-1,2-epoxide hydrolase: A7982_09631.
- 3,4-Didehydroadipyl-CoA semialdehyde <=> 3,4-Didehydroadipyl-CoA. 3,4-Didehydroadipyl-CoA semialdehyde + NADP+ + H2O <=> 3,4-Didehydroadipyl-CoA + NADPH + H+ (R09554, EC 1.2.1.77). Catalysed by 3,4-dehydroadipyl-CoA semialdehyde dehydrogenase: A7982_02498.
- Links beta-Citronellol and (R)-(+)-Citronellal. beta-Citronellol + NAD+ <=> (R)-(+)-Citronellal + NADH + H+ (R10125, EC 1.1.1.-). Catalysed by citronellol/citronellal dehydrogenase: A7982_00234, A7982_13253.
- Links (-)-Citronellol and (S)-(-)-Citronellal. (-)-Citronellol + NAD+ <=> (S)-(-)-Citronellal + NADH + H+ (R10126, EC 1.1.1.-). Catalysed by citronellol/citronellal dehydrogenase: A7982_00234, A7982_13253.
- 2,4-Dimethylphenol <=> 4-Hydroxy-3-methylbenzaldehyde. 2,4-Dimethylphenol + 4 Oxidized azurin + H2O <=> 4-Hydroxy-3-methylbenzaldehyde + 4 Reduced azurin + 4 H+ (R11194, EC 1.17.9.1). Catalysed by 4-cresol dehydrogenase (hydroxylating) flavoprotein subunit: A7982_07674.
- 2,6-Dihydroxybenzoate <=> Resorcinol. 2,6-Dihydroxybenzoate <=> Resorcinol + CO2 (R11353, EC 4.1.1.103). Catalysed by gamma-resorcylate decarboxylase: A7982_04688.
- 3,24-Dioxocholest-4-en-26-oyl-CoA <=> 3-Oxochol-4-en-24-oyl-CoA. 3,24-Dioxocholest-4-en-26-oyl-CoA + CoA <=> 3-Oxochol-4-en-24-oyl-CoA + Propanoyl-CoA (R13467, EC 2.3.1.16). Catalysed by acetyl-CoA acyltransferase: A7982_10149, A7982_10506.
- 3,22-Dioxochol-4-en-24-oyl-CoA <=> 3-Oxopregnene-20-carboxyl-CoA. 3,22-Dioxochol-4-en-24-oyl-CoA + CoA <=> 3-Oxopregnene-20-carboxyl-CoA + Acetyl-CoA (R13471, EC 2.3.1.16). Catalysed by acetyl-CoA acyltransferase: A7982_10149, A7982_10506.
- 3-[(3aS,4S,5R,7aS)-5-Hydroxy-7a-methyl-1-oxooctahydro-1H-inden-4-yl]-3-oxopropanoyl-CoA <=> (3aS,4S,5R,7aS)-5-Hydroxy-7a-methyl-1-oxooctahydro-1H-indene-4-carboxyl-CoA + Acetyl-CoA. 3-[(3aS,4S,5R,7aS)-5-Hydroxy-7a-methyl-1-oxooctahydro-1H-inden-4-yl]-3-oxopropanoyl-CoA + CoA <=> (3aS,4S,5R,7aS)-5-Hydroxy-7a-methyl-1-oxooctahydro-1H-indene-4-carboxyl-CoA + Acetyl-CoA (R13479, EC 2.3.1.16). Catalysed by acetyl-CoA acyltransferase: A7982_10149, A7982_10506.
- 9-Carboxy-6-methyl-3,7-dioxononanoyl-CoA <=> 7-Carboxy-4-methyl-5-oxoheptanoyl-CoA. 9-Carboxy-6-methyl-3,7-dioxononanoyl-CoA + CoA <=> 7-Carboxy-4-methyl-5-oxoheptanoyl-CoA + Acetyl-CoA (R13483, EC 2.3.1.16). Catalysed by acetyl-CoA acyltransferase: A7982_10149, A7982_10506.

Other genes on the map:
- A7982_10768: Ferredoxin, 2Fe-2S [K04755]

The pathway described above: Microbial metabolism in diverse environments - Minicystis rosea
KEGG pathway mrm01120

Modules complete in this genome:
- Pentose phosphate pathway (Pentose phosphate cycle) (M00004)
- Pentose phosphate pathway, oxidative phase, glucose-6P => ribulose-5P (M00006)
- Pentose phosphate pathway, non-oxidative phase, fructose-6P => ribose-5P (M00007)
- CAM (Crassulacean acid metabolism), dark (M00168)
- CAM (Crassulacean acid metabolism), light (M00169)

Related pathways:
- Glycolysis / Gluconeogenesis; Citrate cycle (TCA cycle); Pentose phosphate pathway; Fructose and mannose metabolism; Ascorbate and aldarate metabolism; Purine metabolism; Glycine, serine and threonine metabolism; Lysine biosynthesis; Lysine degradation; Tyrosine metabolism; Phenylalanine metabolism; Chlorocyclohexane and chlorobenzene degradation; Benzoate degradation; Fluorobenzoate degradation; Phosphonate and phosphinate metabolism; Inositol phosphate metabolism; Pyruvate metabolism; Xylene degradation; Toluene degradation; Chloroalkane and chloroalkene degradation; Naphthalene degradation; Aminobenzoate degradation; Glyoxylate and dicarboxylate metabolism; Nitrotoluene degradation; Styrene degradation; Methane metabolism; Vitamin B6 metabolism; Nicotinate and nicotinamide metabolism; Limonene degradation; Pinene, camphor and geraniol degradation; Nitrogen metabolism; Sulfur metabolism; Caprolactam degradation; Steroid degradation
